Lysine metabolism in Bacillus halodurans C-125
Subsystem of AGORA 1.03 Bacillus halodurans C-125, a genome-scale metabolic model of Bacillus halodurans C-125. It holds 9 reactions and 9 genes.

1. 3-aminobutyryl-CoA ammonia-lyase (3ABUTCOAL)
   L-3-Aminobutyryl-CoA + H+ → crotonoyl-CoA(4-) + Ammonium  (cytosol)
   Genes: g.598.peg.815

2. Lysine biosynthesis AAA pathway 2/AcetylCoA to Lysine (ACCOALYS2)
   N2-Acetyl-L-aminoadipyl-delta-phosphate + NADPH → N2-Acetyl-L-aminoadipate semialdehyde + NADP+ + phosphate  (cytosol)
   Genes: g.598.peg.1227

3. N-acetyl-L,L-diaminopimelate deacetylase (DAPDA), EC 3.5.1.47
   H2O + N6-Acetyl-LL-2,6-diaminoheptanedioate ⇌ LL-2,6-Diaminoheptanedioate + acetate  (cytosol)
   Genes: g.598.peg.1319

4. diaminopimelate epimerase (DAPE), EC 5.1.1.7
   LL-2,6-Diaminoheptanedioate ⇌ meso-2,6-Diaminoheptanedioate  (cytosol)
   Genes: g.598.peg.2435

5. diaminopimelate decarboxylase (DAPDC), EC 4.1.1.20
   meso-2,6-Diaminoheptanedioate + H+ → CO2 + L-lysinium(1+)  (cytosol)
   Genes: g.598.peg.571

6. Lysine 2,3-aminomutase (EC 5.4.3.2) (LYSAM)
   L-lysinium(1+) ⇌ (3S)-3,6-Diaminohexanoate  (cytosol)
   Genes: g.598.peg.1215 or g.598.peg.2805

7. lysine decarboxylase (LYSDC), EC 4.1.1.18
   H+ + L-lysinium(1+) → 1,5-Diaminopentane + CO2  (cytosol)
   Genes: g.598.peg.1107

8. dihydrodipicolinate reductase (NADPH) (DHDPRy), EC 1.3.1.26
   2,3-Dihydrodipicolinate + H+ + NADPH → NADP+ + 2,3,4,5-Tetrahydrodipicolinate  (cytosol)
   Genes: g.598.peg.2044

9. L-2-Amino-6-oxopimelate conversion to 2,3,4,5-Tetrahydrodipicolinate (spontaneous) (L2A6ODs)
   L-2-Amino-6-oxopimelate → H2O + H+ + 2,3,4,5-Tetrahydrodipicolinate  (cytosol)
   Genes: unknown gene

Genes: g.598.peg.815, g.598.peg.1227, g.598.peg.1319, g.598.peg.571, g.598.peg.2435, g.598.peg.2044, g.598.peg.1215, g.598.peg.2805, g.598.peg.1107